Streptomycin biosynthesis in Sporocytophaga myxococcoides
Subsystem of 153721.0 (lanl/friendlyNets), a genome-scale metabolic model of Sporocytophaga myxococcoides. It holds 6 reactions and 9 genes.
The model file names no subsystems; reactions are grouped by the subsystem or pathway that their identifiers have in BiGG, VMH, KEGG or MetaCyc, so a group may be only a fragment of its pathway.

1. dTTP:alpha-D-glucose-1-phosphate thymidylyltransferase (rxn01675_c0), EC 2.7.7.24
   Glucose-1-phosphate + TTP -> PPi + dTDPglucose  (cytosol)
   Genes: GAL83750.1 or GAL87581.1

2. dTDPglucose 4,6-hydro-lyase (rxn01997_c0), EC 4.2.1.46
   dTDPglucose -> H2O + dTDP-4-oxo-6-deoxy-D-glucose  (cytosol)
   Genes: GAL83263.1 or GAL87583.1

3. dTDP-4-dehydro-6-deoxy-D-glucose 3,5-epimerase (rxn02000_c0), EC 5.1.3.13
   dTDP-4-oxo-6-deoxy-D-glucose <-> dTDP-4-oxo-L-rhamnose  (cytosol)
   Genes: GAL87090.1

4. dTDP-6-deoxy-L-mannose:NADP+ 4-oxidoreductase (rxn02003_c0), EC 1.1.1.133
   dTDP-rhamnose + NADP <-> NADPH + H+ + dTDP-4-oxo-L-rhamnose  (cytosol)
   Genes: GAL83840.1

5. 1D-myo-Inositol 3-phosphate phosphohydrolase (rxn00883_c0), EC 3.1.3.25
   Inositol 3-phosphate + H2O -> Phosphate + L-Inositol  (cytosol)
   Genes: GAL84595.1 or GAL84592.1

6. myo-Inositol:NAD+ 2-oxidoreductase (rxn00879_c0), EC 1.1.1.18
   NAD + L-Inositol <-> 2-Inosose + NADH + H+  (cytosol)
   Genes: GAL83774.1

Genes: GAL87090.1, GAL83263.1, GAL87583.1, GAL83774.1, GAL83750.1, GAL87581.1, GAL84595.1, GAL84592.1, GAL83840.1